# Carbon metabolism - Liquorilactobacillus hordei
KEGG pathway lhw01200
Organism: Liquorilactobacillus hordei (Prokaryotes > Bacteria > Bacilli > Liquorilactobacillus)
Derived from the reference map by orthology, which does not show that the pathway is active here.
Class: Pathway map

Glycolysis (Embden-Meyerhof pathway), glucose => pyruvate (module M00001, complete in this genome):
Step 1: alpha-D-Glucose => alpha-D-Glucose 6-phosphate. ATP + alpha-D-Glucose <=> ADP + alpha-D-Glucose 6-phosphate (R01786, EC 2.7.1.2). Catalysed by glucokinase: BSQ49_07715.
Step 2: alpha-D-Glucose 6-phosphate <=> D-Fructose 6-phosphate (R13199, EC 5.3.1.9). Catalysed by glucose-6-phosphate isomerase: pgi (BSQ49_08465).
Step 3: D-Fructose 6-phosphate => D-Fructose 1,6-bisphosphate. ATP + D-Fructose 6-phosphate <=> ADP + D-Fructose 1,6-bisphosphate (R00756, EC 2.7.1.11). Catalysed by 6-phosphofructokinase 1: BSQ49_06450.
Step 4: D-Fructose 1,6-bisphosphate <=> Glycerone phosphate + D-Glyceraldehyde 3-phosphate (R01068, EC 4.1.2.13). Catalysed by fructose-bisphosphate aldolase, class II: BSQ49_08535.
Step 5: Glycerone phosphate <=> D-Glyceraldehyde 3-phosphate. D-Glyceraldehyde 3-phosphate <=> Glycerone phosphate (R01015, EC 5.3.1.1). Catalysed by triosephosphate isomerase (TIM): BSQ49_03170.
Step 6: D-Glyceraldehyde 3-phosphate <=> 3-Phospho-D-glyceroyl phosphate. D-Glyceraldehyde 3-phosphate + Orthophosphate + NAD+ <=> 3-Phospho-D-glyceroyl phosphate + NADH + H+ (R01061, EC 1.2.1.12). Catalysed by glyceraldehyde 3-phosphate dehydrogenase (phosphorylating): BSQ49_03160.
Step 7: 3-Phospho-D-glyceroyl phosphate <=> 3-Phospho-D-glycerate. ATP + 3-Phospho-D-glycerate <=> ADP + 3-Phospho-D-glyceroyl phosphate (R01512, EC 2.7.2.3). Catalysed by phosphoglycerate kinase: BSQ49_03165.
Step 8: 3-Phospho-D-glycerate <=> 2-Phospho-D-glycerate. 2-Phospho-D-glycerate <=> 3-Phospho-D-glycerate (R01518, EC 5.4.2.11). Catalysed by 2,3-bisphosphoglycerate-dependent phosphoglycerate mutase: BSQ49_02735, gpmA (BSQ49_09945), BSQ49_10835.
Step 9: 2-Phospho-D-glycerate <=> Phosphoenolpyruvate. 2-Phospho-D-glycerate <=> Phosphoenolpyruvate + H2O (R00658, EC 4.2.1.11). Catalysed by enolase 1/2/3: BSQ49_03175.
Step 10: Phosphoenolpyruvate => Pyruvate. ATP + Pyruvate <=> ADP + Phosphoenolpyruvate (R00200, EC 2.7.1.40). Catalysed by pyruvate kinase: BSQ49_06445.

Pentose phosphate pathway, oxidative phase, glucose-6P => ribulose-5P (module M00006, complete in this genome):
Step 1: beta-D-Glucose 6-phosphate => D-Glucono-1,5-lactone 6-phosphate. beta-D-Glucose 6-phosphate + NADP+ <=> D-Glucono-1,5-lactone 6-phosphate + NADPH + H+ (R02736, EC 1.1.1.363, 1.1.1.49). Catalysed by glucose-6-phosphate 1-dehydrogenase: BSQ49_03650. Alternatively: beta-D-Glucose 6-phosphate + NAD+ <=> D-Glucono-1,5-lactone 6-phosphate + NADH + H+ (R10907, EC 1.1.1.363). Catalysed by glucose-6-phosphate 1-dehydrogenase: BSQ49_03650.
Step 2: D-Glucono-1,5-lactone 6-phosphate => 6-Phospho-D-gluconate. D-Glucono-1,5-lactone 6-phosphate + H2O <=> 6-Phospho-D-gluconate (R02035, EC 3.1.1.31). Catalysed by 6-phosphogluconolactonase: BSQ49_03305.
Step 3: 6-Phospho-D-gluconate => D-Ribulose 5-phosphate. 6-Phospho-D-gluconate + NADP+ <=> D-Ribulose 5-phosphate + CO2 + NADPH + H+ (R01528, EC 1.1.1.44). Catalysed by 6-phosphogluconate dehydrogenase: BSQ49_07235. Alternatively: 6-Phospho-D-gluconate + NAD+ <=> D-Ribulose 5-phosphate + CO2 + NADH + H+ (R10221, EC 1.1.1.343). Catalysed by 6-phosphogluconate dehydrogenase: BSQ49_07235.

Citrate cycle, first carbon oxidation, oxaloacetate => 2-oxoglutarate (module M00010, complete in this genome):
Step 1: Oxaloacetate + Acetyl-CoA <=> Citrate. Citrate + CoA <=> Acetyl-CoA + H2O + Oxaloacetate (R00351, EC 2.3.3.5). Catalysed by 2-methylcitrate synthase: BSQ49_09310.
Step 2: Citrate => Isocitrate. Citrate <=> cis-Aconitate + H2O (R01325, EC 4.2.1.3). Catalysed by aconitate hydratase A / 2-methylisocitrate dehydratase: BSQ49_09315. Then: Isocitrate <=> cis-Aconitate + H2O (R01900, EC 4.2.1.3). Catalysed by aconitate hydratase A / 2-methylisocitrate dehydratase: BSQ49_09315. Alternatively: Citrate <=> Isocitrate (R01324, EC 4.2.1.3). Catalysed by aconitate hydratase A / 2-methylisocitrate dehydratase: BSQ49_09315.
Step 3: Isocitrate => 2-Oxoglutarate. Isocitrate + NADP+ <=> Oxalosuccinate + NADPH + H+ (R01899, EC 1.1.1.42). Catalysed by isocitrate dehydrogenase: BSQ49_09305. Then: Oxalosuccinate <=> 2-Oxoglutarate + CO2 (R00268, EC 1.1.1.42). Catalysed by isocitrate dehydrogenase: BSQ49_09305. Alternatively: Isocitrate + NADP+ <=> 2-Oxoglutarate + CO2 + NADPH + H+ (R00267, EC 1.1.1.42). Catalysed by isocitrate dehydrogenase: BSQ49_09305.

Phosphate acetyltransferase-acetate kinase pathway, acetyl-CoA => acetate (module M00579, complete in this genome):
Step 1: Acetyl-CoA <=> Acetyl phosphate. Acetyl-CoA + Orthophosphate <=> CoA + Acetyl phosphate (R00230, EC 2.3.1.8). Catalysed by phosphate acetyltransferase: BSQ49_03225.
Step 2: Acetyl phosphate <=> Acetate. ATP + Acetate <=> ADP + Acetyl phosphate (R00315, EC 2.7.2.1). Catalysed by acetate kinase: BSQ49_02260, BSQ49_03440, BSQ49_08260, BSQ49_09540.

Pentose phosphate pathway (Pentose phosphate cycle) (module M00004, partly present):
Step 1: beta-D-Glucose 6-phosphate => D-Glucono-1,5-lactone 6-phosphate. Reaction R02736 (BSQ49_03650), as in step 1 of module M00006. Alternatively: Reaction R10907 (BSQ49_03650), as in step 1 of module M00006.
Step 2: D-Glucono-1,5-lactone 6-phosphate => 6-Phospho-D-gluconate. Reaction R02035 (BSQ49_03305), as in step 2 of module M00006.
Step 3: 6-Phospho-D-gluconate => D-Ribulose 5-phosphate. Reaction R01528 (BSQ49_07235), as in step 3 of module M00006. Alternatively: Reaction R10221 (BSQ49_07235), as in step 3 of module M00006.
Step 4: D-Ribulose 5-phosphate <=> D-Xylulose 5-phosphate (R01529, EC 5.1.3.1). Catalysed by ribulose-phosphate 3-epimerase: BSQ49_07630, BSQ49_09765.
Step 5: From the product of step 3: D-Ribulose 5-phosphate <=> D-Ribose 5-phosphate. D-Ribose 5-phosphate <=> D-Ribulose 5-phosphate (R01056, EC 5.3.1.6). Catalysed by ribose 5-phosphate isomerase A: BSQ49_02745, BSQ49_09175; ribose 5-phosphate isomerase B: BSQ49_05320.
Step 6: D-Ribose 5-phosphate + D-Xylulose 5-phosphate <=> Sedoheptulose 7-phosphate + D-Glyceraldehyde 3-phosphate. Sedoheptulose 7-phosphate + D-Glyceraldehyde 3-phosphate <=> D-Ribose 5-phosphate + D-Xylulose 5-phosphate (R01641, EC 2.2.1.1). Catalysed by transketolase: BSQ49_05770, BSQ49_05775.
Step 7: Sedoheptulose 7-phosphate + D-Glyceraldehyde 3-phosphate <=> D-Erythrose 4-phosphate + D-Fructose 6-phosphate. Reaction R08575. No gene is listed for this step.
Step 8: D-Erythrose 4-phosphate + D-Xylulose 5-phosphate <=> D-Fructose 6-phosphate + D-Glyceraldehyde 3-phosphate. D-Fructose 6-phosphate + D-Glyceraldehyde 3-phosphate <=> D-Erythrose 4-phosphate + D-Xylulose 5-phosphate (R01067, EC 2.2.1.1). Catalysed by transketolase: BSQ49_05770, BSQ49_05775.
Step 9: D-Fructose 6-phosphate <=> alpha-D-Glucose 6-phosphate. Reaction R13199 (pgi), as in step 2 of module M00001.
Step 10: alpha-D-Glucose 6-phosphate <=> beta-D-Glucose 6-phosphate (R02739, EC 5.3.1.9). Catalysed by glucose-6-phosphate isomerase: pgi.

Serine biosynthesis, glycerate-3P => serine (module M00020, partly present):
Step 1: 3-Phospho-D-glycerate => 3-Phosphonooxypyruvate. 3-Phospho-D-glycerate + NAD+ <=> 3-Phosphonooxypyruvate + NADH + H+ (R01513, EC 1.1.1.95). Catalysed by D-3-phosphoglycerate dehydrogenase / 2-oxoglutarate reductase: BSQ49_00820, BSQ49_08860, BSQ49_09040, BSQ49_11115.
Step 2: 3-Phosphonooxypyruvate => O-Phospho-L-serine. O-Phospho-L-serine + 2-Oxoglutarate <=> 3-Phosphonooxypyruvate + L-Glutamate (R04173, EC 2.6.1.52). Catalysed by phosphoserine aminotransferase: BSQ49_11120.
Step 3: O-Phospho-L-serine => L-Serine. Reaction R00582. No gene is listed for this step.

Further reactions:
* Acetyl-CoA => Malonyl-CoA. ATP + Acetyl-CoA + HCO3- <=> ADP + Orthophosphate + Malonyl-CoA (R00742, EC 6.4.1.2). Catalysed by acetyl-CoA carboxylase, biotin carboxylase subunit: BSQ49_01270, BSQ49_03630; acetyl-CoA carboxylase carboxyl transferase subunit alpha: BSQ49_03640; acetyl-CoA carboxylase carboxyl transferase subunit beta: BSQ49_03635; acetyl-CoA carboxylase biotin carboxyl carrier protein: BSQ49_01275, BSQ49_03620.
* Fumarate <=> (S)-Malate. (S)-Malate <=> Fumarate + H2O (R01082, EC 4.2.1.2). Catalysed by fumarate hydratase, class II: BSQ49_00600.
* (R)-3-Hydroxybutanoyl-CoA <=> Crotonoyl-CoA. (R)-3-Hydroxybutanoyl-CoA <=> Crotonoyl-CoA + H2O (R03027, EC 4.2.1.55). Catalysed by 3-hydroxybutyryl-CoA dehydratase: BSQ49_07935.
* D-Erythrose 4-phosphate + Glycerone phosphate => Sedoheptulose 1,7-bisphosphate. Sedoheptulose 1,7-bisphosphate <=> Glycerone phosphate + D-Erythrose 4-phosphate (R01829, EC 4.1.2.13). Catalysed by fructose-bisphosphate aldolase, class II: BSQ49_08535.
* Pyruvate => Oxaloacetate. ATP + Pyruvate + HCO3- <=> ADP + Orthophosphate + Oxaloacetate (R00344, EC 6.4.1.1). Catalysed by pyruvate carboxylase: BSQ49_07335.
* Glycine => L-Serine. 5,10-Methylenetetrahydrofolate + Glycine + H2O <=> Tetrahydrofolate + L-Serine (R00945, EC 2.1.2.1). Catalysed by glycine hydroxymethyltransferase: glyA (BSQ49_09145).
* Hydroxypyruvate => D-Glycerate. D-Glycerate + NAD+ <=> Hydroxypyruvate + NADH + H+ (R01388, EC 1.1.1.29). Catalysed by glycerate dehydrogenase: BSQ49_11500.
* Glycine => Ammonia. Glycine + Tetrahydrofolate + NAD+ <=> 5,10-Methylenetetrahydrofolate + Ammonia + CO2 + NADH + H+ (R01221, EC 1.4.1.27). Catalysed by dihydrolipoyl dehydrogenase: BSQ49_00280, BSQ49_09695.
* Formate + Tetrahydrofolate => 10-Formyltetrahydrofolate. Tetrahydrofolate + Formate + ATP <=> ADP + Orthophosphate + 10-Formyltetrahydrofolate (R00943, EC 6.3.4.3). Catalysed by formate--tetrahydrofolate ligase: BSQ49_07160.
* 10-Formyltetrahydrofolate => 5,10-Methenyltetrahydrofolate. 5,10-Methenyltetrahydrofolate + H2O <=> 10-Formyltetrahydrofolate + H+ (R01655, EC 3.5.4.9). Catalysed by methylenetetrahydrofolate dehydrogenase (NADP+) / methenyltetrahydrofolate cyclohydrolase: BSQ49_06830.
* 5,10-Methenyltetrahydrofolate => 5,10-Methylenetetrahydrofolate. 5,10-Methylenetetrahydrofolate + NADP+ <=> 5,10-Methenyltetrahydrofolate + NADPH (R01220, EC 1.5.1.5). Catalysed by methylenetetrahydrofolate dehydrogenase (NADP+) / methenyltetrahydrofolate cyclohydrolase: BSQ49_06830.
* 5,10-Methylenetetrahydrofolate => 5-Methyltetrahydrofolate. 5-Methyltetrahydrofolate + NAD+ <=> 5,10-Methylenetetrahydrofolate + NADH + H+ (R07168, EC 1.5.1.54). Catalysed by methylenetetrahydrofolate reductase (NADH): BSQ49_07135.
* 2-Dehydro-3-deoxy-6-phospho-D-gluconate <=> D-Glyceraldehyde 3-phosphate + Pyruvate (R05605, EC 4.1.2.14). Catalysed by 2-dehydro-3-deoxyphosphogluconate aldolase / (4S)-4-hydroxy-2-oxoglutarate aldolase: BSQ49_00655.
* Dihydrolipoylprotein => Lipoylprotein. Dihydrolipoylprotein + NAD+ <=> Lipoylprotein + NADH + H+ (R03815, EC 1.8.1.4). Catalysed by dihydrolipoyl dehydrogenase: BSQ49_00280, BSQ49_09695.
* O-Acetyl-L-serine + Hydrogen sulfide => L-Cysteine. O-Acetyl-L-serine + Hydrogen sulfide <=> L-Cysteine + Acetate (R00897, EC 2.5.1.47). Catalysed by cysteine synthase: BSQ49_06495.
* D-Ribose 5-phosphate <=> 5-Phospho-alpha-D-ribose 1-diphosphate. ATP + D-Ribose 5-phosphate <=> AMP + 5-Phospho-alpha-D-ribose 1-diphosphate (R01049, EC 2.7.6.1). Catalysed by ribose-phosphate pyrophosphokinase: BSQ49_00935, BSQ49_02410.
* (Z)-But-2-ene-1,2,3-tricarboxylate <=> (2S,3R)-3-Hydroxybutane-1,2,3-tricarboxylate. (2S,3R)-3-Hydroxybutane-1,2,3-tricarboxylate <=> (Z)-But-2-ene-1,2,3-tricarboxylate + H2O (R04425, EC 4.2.1.99). Catalysed by aconitate hydratase A / 2-methylisocitrate dehydratase: BSQ49_09315.
* Pyruvate => Acetyl-CoA. Pyruvate + CoA + NAD+ <=> Acetyl-CoA + CO2 + NADH + H+ (R00209, EC 1.2.1.104). Catalysed by pyruvate dehydrogenase E1 component subunit alpha: BSQ49_00265; pyruvate dehydrogenase E1 component subunit beta: BSQ49_00270; dihydrolipoyl dehydrogenase: BSQ49_00280, BSQ49_09695; pyruvate dehydrogenase E2 component (dihydrolipoyllysine-residue acetyltransferase): BSQ49_00275, BSQ49_09680.
* 2-Oxoglutarate => Succinyl-CoA. 2-Oxoglutarate + CoA + NAD+ <=> Succinyl-CoA + CO2 + NADH + H+ (R08549, EC 1.2.1.105). Catalysed by dihydrolipoyl dehydrogenase: BSQ49_00280, BSQ49_09695.
* alpha-D-Glucose 6-phosphate <=> beta-D-Fructose 6-phosphate (R02740, EC 5.3.1.9). Catalysed by glucose-6-phosphate isomerase: pgi.
* L-Serine => Ammonia + Pyruvate. L-Serine <=> Pyruvate + Ammonia (R00220, EC 4.3.1.19). Catalysed by threonine dehydratase: BSQ49_05285, BSQ49_10200.

Modules complete in this genome:
* Citrate cycle, first carbon oxidation, oxaloacetate => 2-oxoglutarate (M00010)
* Glycolysis, core module involving three-carbon compounds (M00002)
* PRPP biosynthesis, ribose-5P => PRPP (M00005)
* Pentose phosphate pathway, oxidative phase, glucose-6P => ribulose-5P (M00006)
* Glycolysis (Embden-Meyerhof pathway), glucose => pyruvate (M00001)
* Phosphate acetyltransferase-acetate kinase pathway, acetyl-CoA => acetate (M00579)
* Pyruvate oxidation, pyruvate => acetyl-CoA (M00307)
